PHAs Metabolism in an organism or community that the file does not name
Subsystem of SRR9275175.asm1 (Gibbons-Lab/2021_microbiome_course_data), a genome-scale metabolic model of an organism or community that the file does not name. It holds 94 reactions and 3 genes.
The model file names no subsystems; reactions are grouped by the subsystem or pathway that their identifiers have in BiGG, VMH, KEGG or MetaCyc, so a group may be only a fragment of its pathway.

- (R)-3-Hydroxyoctanoyl-[acyl-carrier protein] + CoA ⇌ Acyl carrier protein + (R)-Hydroxyoctanoyl-CoA in the cytosol. 3 Hydroxyacyl ACPCoA Transacylase, no gene assigned. MetaNetX MNXR94875.
- (R)-Hydroxyoctanoyl-CoA ⇌ H2O + Trans-Oct-2-enoyl-CoA in the cytosol. 3 hydroxyacyl Coa dehydratase   3R  3 hydroxyoctanoyl CoA, encoded by k141_41_59.
- (R)-Hydroxyoctanoyl-CoA + H2O → 3 hydroxyoctanoic acid + CoA + H+ in the cytosol. R hydroxy acyl CoA thioesterase  C80, no gene assigned.
- 3 hydroxyoctanoic acid + ATP + CoA → (R)-Hydroxyoctanoyl-CoA + AMP + Diphosphate in the cytosol. R 3 Hydroxyacid Acyl CoA Synthetase  C80, encoded by k141_150_69.
- 3-Oxooctanoyl-CoA + H+ + NADPH ⇌ (R)-Hydroxyoctanoyl-CoA + NADP+ in the cytosol. 3R  3 Hydroxyacyl CoANADP oxidoreductase (EC 1.1.1.36), encoded by k141_159_105. MetaNetX MNXR104024.
- ATP + (R)-3-Hydroxybutanoate + CoA → (R)-3-Hydroxybutyryl-CoA + AMP + Diphosphate in the cytosol. R 3 Hydroxyacid Acyl CoA Synthetase  C40, encoded by k141_150_69.
- 3-Oxodecanoyl-CoA + H+ + NADPH ⇌ (R)-Hydroxydecanoyl-CoA + NADP+ in the cytosol. 3R  3 Hydroxyacyl CoANADP oxidoreductase (EC 1.1.1.36), encoded by k141_159_105. MetaNetX MNXR104020.
- (R)-Hydroxydecanoyl-CoA ⇌ Trans-Dec-2-enoyl-CoA + H2O in the cytosol. 3 hydroxyacyl Coa dehydratase   3R  3 hydroxydecanoyl CoA, encoded by k141_41_59.
- (R)-Hydroxydecanoyl-CoA + H2O → 3 hydroxydecanoic acid + CoA + H+ in the cytosol. R hydroxy acyl CoA thioesterase  C100, no gene assigned.
- 3 hydroxydecanoic acid + ATP + CoA → (R)-Hydroxydecanoyl-CoA + AMP + Diphosphate in the cytosol. R 3 Hydroxyacid Acyl CoA Synthetase  C100, encoded by k141_150_69.
- 3-Oxododecanoyl-CoA + H+ + NADPH ⇌ (R)-3-Hydroxydodecanoyl-CoA + NADP+ in the cytosol. R  Hydroxyacyl CoANADP oxidoreductase, encoded by k141_159_105. Rhea 45848, 45849; MetaNetX MNXR104021.
- (R)-3-Hydroxydodecanoyl-CoA ⇌ Trans-Dodec-2-enoyl-CoA + H2O in the cytosol. 3 hydroxyacyl Coa dehydratase   3R  3 hydroxydodecanoyl CoA, encoded by k141_41_59.
- (R)-3-Hydroxydodecanoyl-CoA + H2O → 3 Hydroxydodecanoic acid + CoA + H+ in the cytosol. R hydroxy acyl CoA thioesterase  C120, no gene assigned.
- 3 Hydroxydodecanoic acid + ATP + CoA → (R)-3-Hydroxydodecanoyl-CoA + AMP + Diphosphate in the cytosol. R 3 Hydroxyacid Acyl CoA Synthetase  C120, encoded by k141_150_69.
- 3 oxo 5Z dodedecenyl CoA + H+ + NADPH ⇌ (R)-Hydroxydodecanoyl-5-en-CoA + NADP+ in the cytosol. R  Hydroxyacyl CoANADP oxidoreductase, encoded by k141_159_105.
- (R)-Hydroxydodecanoyl-5-en-CoA ⇌ Trans cis dodedeca 2 5 dienoyl CoA + H2O in the cytosol. 3 hydroxyacyl Coa dehydratase   3R  3 hydroxy  5Z  dodedecenyl CoA, encoded by k141_41_59.
- (R)-Hydroxydodecanoyl-5-en-CoA + H2O → 3 Hydroxydodecanoic 5 en acid + CoA + H+ in the cytosol. R hydroxy acyl CoA thioesterase  C121, no gene assigned.
- 3 Hydroxydodecanoic 5 en acid + ATP + CoA → (R)-Hydroxydodecanoyl-5-en-CoA + AMP + Diphosphate in the cytosol. R 3 Hydroxyacid Acyl CoA Synthetase  C121, encoded by k141_150_69.
- 3 oxo 6Z dodedecenyl CoA + H+ + NADPH ⇌ 3 hydroxy 6Z dodedecenyl CoA + NADP+ in the cytosol. R  Hydroxyacyl CoANADP oxidoreductase, encoded by k141_159_105.
- 3 hydroxy 6Z dodedecenyl CoA ⇌ Trans cis dodedec 2 6 dienoyl CoA + H2O in the cytosol. 3 hydroxyacyl Coa dehydratase   R  3 hydroxy  6Z  dodedecenyl CoA, encoded by k141_41_59.
- 3 hydroxy 6Z dodedecenyl CoA + H2O → 3 Hydroxydodecanoic 6 en acid + CoA + H+ in the cytosol. R hydroxy acyl CoA thioesterase  C121d6, no gene assigned.
- 3 Hydroxydodecanoic 6 en acid + ATP + CoA → 3 hydroxy 6Z dodedecenyl CoA + AMP + Diphosphate in the cytosol. R 3 Hydroxyacid Acyl CoA Synthetase  C121d6, encoded by k141_150_69.
- 3-Oxotetradecanoyl-CoA + H+ + NADPH ⇌ (R)-3-hydroxytetradecanoyl-coa + NADP+ in the cytosol. 3R  3 Hydroxyacyl CoANADP oxidoreductase (EC 1.1.1.36), encoded by k141_159_105. MetaNetX MNXR104022.
- (R)-3-hydroxytetradecanoyl-coa ⇌ H2O + Trans-Tetradec-2-enoyl-CoA in the cytosol. 3 hydroxyacyl Coa dehydratase   3R  3 hydroxytetradecanoyl CoA, encoded by k141_41_59.
- (R)-3-hydroxytetradecanoyl-coa + H2O → 3 Hydroxytetradecanoic acid + CoA + H+ in the cytosol. R hydroxy acyl CoA thioesterase  C140, no gene assigned.
- 3 Hydroxytetradecanoic acid + ATP + CoA → (R)-3-hydroxytetradecanoyl-coa + AMP + Diphosphate in the cytosol. R 3 Hydroxyacid Acyl CoA Synthetase  C140, encoded by k141_150_69.
- 3 oxo 5Z tetradecenyl CoA + H+ + NADPH ⇌ 3 hydroxy 5Z tetradecenyl CoA + NADP+ in the cytosol. R  Hydroxyacyl CoANADP oxidoreductase, encoded by k141_159_105.
- 3 hydroxy 5Z tetradecenyl CoA ⇌ H2O + Trans cis tetradeca 2 5 dienoyl CoA in the cytosol. 3 hydroxyacyl Coa dehydratase   3R  3 hydroxy  5Z  tetradecenyl CoA, encoded by k141_41_59.
- 3 hydroxy 5Z tetradecenyl CoA + H2O → 3 hydroxy 5Z tetradecenic acid + CoA + H+ in the cytosol. R hydroxy acyl CoA thioesterase  C141, no gene assigned.
- 3 hydroxy 5Z tetradecenic acid + ATP + CoA → 3 hydroxy 5Z tetradecenyl CoA + AMP + Diphosphate in the cytosol. R 3 Hydroxyacid Acyl CoA Synthetase  C141, encoded by k141_150_69.
- 3 oxo 7Z tetradecenyl CoA + H+ + NADPH ⇌ (R)-3-hydroxy-cis-myristol-7-eoyl-CoA + NADP+ in the cytosol. R  Hydroxyacyl CoANADP oxidoreductase, encoded by k141_159_105.
- (R)-3-hydroxy-cis-myristol-7-eoyl-CoA ⇌ H2O + Trans cis tetradeca 2 7 dienoyl CoA in the cytosol. 3 hydroxyacyl Coa dehydratase   3R  3 hydroxy  7Z  tetradecenyl CoA, encoded by k141_41_59.
- (R)-3-hydroxy-cis-myristol-7-eoyl-CoA + H2O → 3 hydroxy cis myristol 7 en + CoA + H+ in the cytosol. R hydroxy acyl CoA thioesterase  C141, no gene assigned.
- 3 hydroxy cis myristol 7 en + ATP + CoA → (R)-3-hydroxy-cis-myristol-7-eoyl-CoA + AMP + Diphosphate in the cytosol. R 3 Hydroxyacid Acyl CoA Synthetase  C141, encoded by k141_150_69.
- 3 oxo 5Z 8Z tetradec dienyl CoA + H+ + NADPH ⇌ 3 hydroxy 5Z 8Z tetradecedienyl CoA + NADP+ in the cytosol. R  Hydroxyacyl CoANADP oxidoreductase, encoded by k141_159_105.
- 3 hydroxy 5Z 8Z tetradecedienyl CoA ⇌ H2O + Trans cis cis tetradec 2 5 8 trienoyl CoA in the cytosol. 3 hydroxyacyl Coa dehydratase   3R  3 hydroxy 5Z 8Z  tetradecedienyl CoA, encoded by k141_41_59.
- 3 hydroxy 5Z 8Z tetradecedienyl CoA + H2O → 3 hydroxy 5Z 8Z tetradecedienic acid + CoA + H+ in the cytosol. R hydroxy acyl CoA thioesterase  C142, no gene assigned.
- 3 hydroxy 5Z 8Z tetradecedienic acid + ATP + CoA → 3 hydroxy 5Z 8Z tetradecedienyl CoA + AMP + Diphosphate in the cytosol. R 3 Hydroxyacid Acyl CoA Synthetase  C142, encoded by k141_150_69.
- 3-Oxohexanoyl-CoA + H+ + NADPH ⇌ (R)-Hydroxyhexanoyl-CoA + NADP+ in the cytosol. 3R  3 Hydroxyacyl CoANADP oxidoreductase (EC 1.1.1.36), encoded by k141_159_105. MetaNetX MNXR104023.
- (R)-Hydroxyhexanoyl-CoA ⇌ H2O + Trans-Hex-2-enoyl-CoA in the cytosol. 3 hydroxyacyl Coa dehydratase   3R  3 hydroxyhexanoyl CoA, encoded by k141_41_59.
- (R)-Hydroxyhexanoyl-CoA + H2O → 3 hydroxyhexanoic acid + CoA + H+ in the cytosol. R hydroxy acyl CoA thioesterase  C60, no gene assigned.
- 3 hydroxyhexanoic acid + ATP + CoA → (R)-Hydroxyhexanoyl-CoA + AMP + Diphosphate in the cytosol. R 3 Hydroxyacid Acyl CoA Synthetase  C60, encoded by k141_150_69.
- 3 oxoheptanoyl CoA + H+ + NADPH ⇌ 3 Hydroxyheptanoyl CoA + NADP+ in the cytosol. 3R  3 Hydroxyacyl CoANADP oxidoreductase, encoded by k141_159_105.
- 3 Hydroxyheptanoyl CoA ⇌ H2O + Hep 2 enoyl CoA in the cytosol. 3 hydroxyacyl Coa dehydratase   3R  3 hydroxyheptanoyl CoA, encoded by k141_41_59.
- 3 Hydroxyheptanoyl CoA + H2O → 3 hydroxyheptanoic acid + CoA + H+ in the cytosol. R hydroxy acyl CoA thioesterase  C70, no gene assigned.
- 3 hydroxyheptanoic acid + ATP + CoA → 3 Hydroxyheptanoyl CoA + AMP + Diphosphate in the cytosol. R 3 Hydroxyacid Acyl CoA Synthetase  C70, encoded by k141_150_69.
- 3 Oxononanoyl CoA + H+ + NADPH ⇌ 3 Hydroxynonanoyl CoA + NADP+ in the cytosol. 3R  3 Hydroxyacyl CoANADP oxidoreductase, encoded by k141_159_105.
- 3 Hydroxynonanoyl CoA ⇌ H2O + Nona 2 enoyl CoA in the cytosol. 3 hydroxyacyl Coa dehydratase   3R  3 hydroxynonanoyl CoA, encoded by k141_41_59.
- 3 Hydroxynonanoyl CoA + H2O → 3 hydroxynonanoic acid + CoA + H+ in the cytosol. R hydroxy acyl CoA thioesterase  C90, no gene assigned.
- 3 hydroxynonanoic acid + ATP + CoA → 3 Hydroxynonanoyl CoA + AMP + Diphosphate in the cytosol. R 3 Hydroxyacid Acyl CoA Synthetase  C90, encoded by k141_150_69.
- 3 Oxophenyldecanoyl CoA + H+ + NADPH ⇌ 3 Hydroxyphenyldecanoyl CoA + NADP+ in the cytosol. R  Hydroxyacyl CoANADP oxidoreductase, encoded by k141_159_105.
- 3 Hydroxyphenyldecanoyl CoA ⇌ H2O + Phenyl deca 2 enoyl CoA in the cytosol. 3 hydroxyacyl Coa dehydratase   3R  3 hydroxyphenyldecanoyl CoA, encoded by k141_41_59.
- 3 Hydroxyphenyldecanoyl CoA + H2O → 3 Hydroxy 10 phenyldecanoic acid + CoA + H+ in the cytosol. R hydroxy phenyl acyl CoA thioesterase  Phenyl C100, no gene assigned.
- 3 Hydroxy 10 phenyldecanoic acid + ATP + CoA → 3 Hydroxyphenyldecanoyl CoA + AMP + Diphosphate in the cytosol. R 3 Hydroxyacid Acyl CoA Synthetase  Phenyl C100, encoded by k141_150_69.
- 3 Oxophenylbutanoyl CoA + H+ + NADPH ⇌ 3 Hydroxyphenylbutanoyl CoA + NADP+ in the cytosol. R  Hydroxyacyl CoANADP oxidoreductase, encoded by k141_159_105.
- 3 Hydroxyphenylbutanoyl CoA ⇌ H2O + 4 Phenyl but 2 enoyl CoA in the cytosol. 3 hydroxyacyl Coa dehydratase   3R  3 hydroxyphenylbutanoyl CoA, encoded by k141_41_59.
- 3 Hydroxyphenylbutanoyl CoA + H2O → 3 Hydroxyphenylbutanoic acid + CoA + H+ in the cytosol. R hydroxy phenyl acyl CoA thioesterase  Phenyl C40, no gene assigned.
- 3 Hydroxyphenylbutanoic acid + ATP + CoA → 3 Hydroxyphenylbutanoyl CoA + AMP + Diphosphate in the cytosol. R 3 Hydroxyacid Acyl CoA Synthetase  Phenyl C40, encoded by k141_150_69.
- 3 Oxophenylpentanoyl CoA + H+ + NADPH ⇌ 3 Hydroxyphenylpentanoyl CoA + NADP+ in the cytosol. R  Hydroxyacyl CoANADP oxidoreductase, encoded by k141_159_105.
- 3 Hydroxyphenylpentanoyl CoA ⇌ H2O + Phenyl pent 2 enoyl CoA in the cytosol. 3 hydroxyacyl Coa dehydratase   3R  3 hydroxyphenylpentanoyl CoA, encoded by k141_41_59.
- 3 Hydroxyphenylpentanoyl CoA + H2O → 3 Hydroxy 5 phenylpentanoic acic + CoA + H+ in the cytosol. R hydroxy phenyl acyl CoA thioesterase  Phenyl C50, no gene assigned.
- 3 Hydroxy 5 phenylpentanoic acic + ATP + CoA → 3 Hydroxyphenylpentanoyl CoA + AMP + Diphosphate in the cytosol. R 3 Hydroxyacid Acyl CoA Synthetase  Phenyl C50, encoded by k141_150_69.
- 3 Oxophenylhexanoyl CoA + H+ + NADPH ⇌ 3 Hydroxyphenylhexanoyl CoA + NADP+ in the cytosol. R  Hydroxyacyl CoANADP oxidoreductase, encoded by k141_159_105.
- 3 Hydroxyphenylhexanoyl CoA ⇌ H2O + Phenyl hexa 2 enoyl CoA in the cytosol. 3 hydroxyacyl Coa dehydratase   3R  3 hydroxyphenylhexanoyl CoA, encoded by k141_41_59.
- 3 Hydroxyphenylhexanoyl CoA + H2O → 3 Hydroxy 6 phenylhexanoic acid + CoA + H+ in the cytosol. R hydroxy phenyl acyl CoA thioesterase  Phenyl C60, no gene assigned.
- 3 Hydroxy 6 phenylhexanoic acid + ATP + CoA → 3 Hydroxyphenylhexanoyl CoA + AMP + Diphosphate in the cytosol. R 3 Hydroxyacid Acyl CoA Synthetase  Phenyl C60, encoded by k141_150_69.
- 3 Oxophenylheptanoyl CoA + H+ + NADPH ⇌ 3 Hydroxyphenylheptanoyl CoA + NADP+ in the cytosol. R  Hydroxyacyl CoANADP oxidoreductase, encoded by k141_159_105.
- 3 Hydroxyphenylheptanoyl CoA ⇌ H2O + Phenyl hepta 2 enoyl CoA in the cytosol. 3 hydroxyacyl Coa dehydratase   3R  3 hydroxyphenylheptanoyl CoA, encoded by k141_41_59.
- 3 Hydroxyphenylheptanoyl CoA + H2O → 3 Hydroxy 7 phenylheptanoic acid + CoA + H+ in the cytosol. R hydroxy phenyl acyl CoA thioesterase  Phenyl C70, no gene assigned.
- 3 Hydroxy 7 phenylheptanoic acid + ATP + CoA → 3 Hydroxyphenylheptanoyl CoA + AMP + Diphosphate in the cytosol. R 3 Hydroxyacid Acyl CoA Synthetase  Phenyl C70, encoded by k141_150_69.
- 3 Oxophenyloctanoyl CoA + H+ + NADPH ⇌ 3 Hydroxyphenyloctanoyl CoA + NADP+ in the cytosol. R  Hydroxyacyl CoANADP oxidoreductase, encoded by k141_159_105.
- 3 Hydroxyphenyloctanoyl CoA ⇌ H2O + Phenyl octa 2 enoyl CoA in the cytosol. 3 hydroxyacyl Coa dehydratase   3R  3 hydroxyphenyloctanoyl CoA, encoded by k141_41_59.
- 3 Hydroxyphenyloctanoyl CoA + H2O → 3 Hydroxy 8 phenyloctanoic acid + CoA + H+ in the cytosol. R hydroxy phenyl acyl CoA thioesterase  Phenyl C80, no gene assigned.
- 3 Hydroxy 8 phenyloctanoic acid + ATP + CoA → 3 Hydroxyphenyloctanoyl CoA + AMP + Diphosphate in the cytosol. R 3 Hydroxyacid Acyl CoA Synthetase  Phenyl C80, encoded by k141_150_69.
- 3 Oxophenylnonanoyl CoA + H+ + NADPH ⇌ 3 Hydroxyphenylnonanoyl CoA + NADP+ in the cytosol. R  Hydroxyacyl CoANADP oxidoreductase, encoded by k141_159_105.
- 3 Hydroxyphenylnonanoyl CoA ⇌ H2O + Phenyl nona 2 enoyl CoA in the cytosol. 3 hydroxyacyl Coa dehydratase   3R  3 hydroxyphenylnonanoyl CoA, encoded by k141_41_59.
- 3 Hydroxyphenylnonanoyl CoA + H2O → 3 Hydroxy 9 phenylnonanoic acid + CoA + H+ in the cytosol. R hydroxy phenyl acyl CoA thioesterase  Phenyl C90, no gene assigned.
- 3 Hydroxy 9 phenylnonanoic acid + ATP + CoA → 3 Hydroxyphenylnonanoyl CoA + AMP + Diphosphate in the cytosol. R 3 Hydroxyacid Acyl CoA Synthetase  Phenyl C90, encoded by k141_150_69.
- 3 Oxo 6 acetylthiohexanoyl CoA + H+ + NADPH ⇌ 3 Hydroxy 6 acetylthiohexanoyl CoA + NADP+ in the cytosol. R  Hydroxyacyl CoANADP oxidoreductase, encoded by k141_159_105.
- 3 Hydroxy 6 acetylthiohexanoyl CoA ⇌ 6 acetylthiohex 2 enoyl CoA + H2O in the cytosol. 3 hydroxyacyl Coa dehydratase   3R  3 hydroxy 6 acetylthiohexanoyl CoA, encoded by k141_41_59.
- 3 Hydroxy 6 acetylthiohexanoyl CoA + H2O → 3 Hydroxy 6acetylthiohexanoic acid + CoA + H+ in the cytosol. R hydroxy acetylthio acyl CoA thioesterase  Acetylthio C60, no gene assigned.
- 3 Hydroxy 6acetylthiohexanoic acid + ATP + CoA → 3 Hydroxy 6 acetylthiohexanoyl CoA + AMP + Diphosphate in the cytosol. R 3 Hydroxyacid Acyl CoA Synthetase  Acetylthio C60, encoded by k141_150_69.
- 3 Hydroxy 4Z decenic acid + ATP + CoA → 3 Hydroxy 4Z decenoyl CoA + AMP + Diphosphate in the cytosol. R 3 Hydroxyacid Acyl CoA Synthetase  C101, encoded by k141_150_69.
- 3 Hydroxy 4Z decenoyl CoA ⇌ 2 trans 4 cis decadienoyl CoA + H2O in the cytosol. 3 hydroxyacyl Coa dehydratase   R  3 hydroxy  4Z  decenyl CoA, encoded by k141_41_59.
- 3 Hydroxy 4Z decenoyl CoA + H2O → 3 Hydroxy 4Z decenic acid + CoA + H+ in the cytosol. R hydroxy phenyl acyl CoA thioesterase  C101, no gene assigned.
- 3 Hydroxyhexadecanoic acid + ATP + CoA → 3 Hydroxyhexadecanoyl CoA + AMP + Diphosphate in the cytosol. R 3 Hydroxyacid Acyl CoA Synthetase  C160, encoded by k141_150_69.
- 3 Hydroxyhexadecanoyl CoA ⇌ H2O + Trans-Hexadec-2-enoyl-CoA in the cytosol. 3 hydroxyacyl Coa dehydratase   3R  3 hydroxyhexadecanoyl CoA, encoded by k141_41_59.
- 3 Hydroxyhexadecanoyl CoA + H2O → 3 Hydroxyhexadecanoic acid + CoA + H+ in the cytosol. R hydroxy acyl CoA thioesterase  C160, no gene assigned.
- 3 Hydroxypentanoic acid + ATP + CoA → 3 Hydroxpypentoyl CoA + AMP + Diphosphate in the cytosol. R 3 Hydroxyacid Acyl CoA Synthetase  C50, encoded by k141_150_69.
- 3 Hydroxpypentoyl CoA ⇌ H2O + Pent-2-enoyl-CoA in the cytosol. 3 hydroxyacyl Coa dehydratase   3R  3 hydroxypentanoyl CoA, encoded by k141_41_59.
- 3 Hydroxpypentoyl CoA + H2O → 3 Hydroxypentanoic acid + CoA + H+ in the cytosol. R hydroxy acyl CoA thioesterase  C50, no gene assigned.
- 3 Hydroxy 4 acetylthiobutanoic acid + ATP + CoA → 3 Hydroxy 4 acetylthiobutanyl CoA + AMP + Diphosphate in the cytosol. R 3 Hydroxyacid Acyl CoA Synthetase  Acetylthio C40, encoded by k141_150_69.
- 3 Hydroxy 4 acetylthiobutanyl CoA ⇌ 4 acetylthiobut 2 enoyl CoA + H2O in the cytosol. 3 hydroxyacyl Coa dehydratase   3R  3 hydroxy 4 acetylthiobutanoyl CoA, encoded by k141_41_59.
- 3 Hydroxy 4 acetylthiobutanyl CoA + H2O → 3 Hydroxy 4 acetylthiobutanoic acid + CoA + H+ in the cytosol. R hydroxy acetylthio acyl CoA thioesterase  Acetylthio C40, no gene assigned.